Chlorocyclohexane and chlorobenzene degradation - Psychrobacillus sp. INOP01
KEGG pathway psyb00361
Organism: Psychrobacillus sp. INOP01 (Prokaryotes > Bacteria > Bacilli > Psychrobacillus)
Projected from a reference pathway through KEGG orthologs, so not all of it need apply to this organism.
Class: Metabolism > Xenobiotics biodegradation and metabolism

Reactions
  Chloroacetic acid => Glycolate. Chloroacetic acid + H2O <=> Glycolate + Hydrochloric acid (R05287, EC 3.8.1.2). Catalysed by 2-haloacid dehalogenase: KD050_06785.
  4-Chlorocatechol => 5-Chloro-2-hydroxymuconic semialdehyde. 4-Chlorocatechol + Oxygen <=> 5-Chloro-2-hydroxymuconic semialdehyde (R05406, EC 1.13.11.2). Catalysed by catechol 2,3-dioxygenase: KD050_16165.
